Galactose metabolism in Chlamydia trachomatis serovar B (strain Jali20/OT)
Subsystem of Path2Models BMID000000141189, a genome-scale metabolic model of Chlamydia trachomatis serovar B (strain Jali20/OT). It holds 5 reactions and 2 genes.
The model assigns no subsystems; reactions are grouped by the KEGG pathway of their KEGG reaction, so a group may be only a fragment of its pathway. Arrows are two-way because the pipeline did not curate directions.

1. ATP:D-tagatose-6-phosphate 1-phosphotransferase, EC 2.7.1.11, 2.7.1.144, 2.7.1.145, 2.7.1.56
   H(+) + D-tagatose 1,6-bisphosphate + ADP <=> ATP + D-tagatofuranose 6-phosphate(2-)  (intracellular)
   Genes: JALI_1991
   KEGG R03236

2. CTP:D-Tagatose 6-phosphate 1-phosphotransferase, EC 2.7.1.11
   2 H(+) + D-tagatose 1,6-bisphosphate + CDP <=> CTP(3-) + D-tagatofuranose 6-phosphate(2-)  (intracellular)
   Genes: JALI_1991
   KEGG R03237

3. UTP:D-Tagatose 6-phosphate 1-phosphotransferase, EC 2.7.1.11
   2 H(+) + D-tagatose 1,6-bisphosphate + UDP <=> UTP (3-) + D-tagatofuranose 6-phosphate(2-)  (intracellular)
   Genes: JALI_1991
   KEGG R03238

4. ITP:D-Tagatose 6-phosphate 1-phosphotransferase, EC 2.7.1.11
   2 H(+) + D-tagatose 1,6-bisphosphate + IDP <=> ITP(3-) + D-tagatofuranose 6-phosphate(2-)  (intracellular)
   Genes: JALI_1991
   KEGG R03239

5. alpha-D-Glucose 1-phosphate 1,6-phosphomutase, EC 5.4.2.10, 5.4.2.2, 5.4.2.5, 5.4.2.6, 5.4.2.8
   alpha-D-glucose 6-phosphate(2-) <=> alpha-D-glucose 1-phosphate(2-)  (intracellular)
   Genes: MetaCyc_GJU4_309_MONOMER
   KEGG R00959